A KEGG organism pathway
Organism: Yersinia pestis KIM10+ (biovar Mediaevalis) (Prokaryotes > Bacteria > Enterobacteria > Yersinia)
Projected from a reference pathway through KEGG orthologs, so not all of it need apply to this organism.

Reactions
- Benzoyl phosphate => Benzoate. Benzoyl phosphate + H2O <=> Benzoate + Orthophosphate (R01421, EC 3.6.1.7). Catalysed by acylphosphatase: y2724.
- Phenol => 4-Hydroxybenzoate. 4-Hydroxybenzoate <=> Phenol + CO2 (R01238, EC 4.1.1.61). Catalysed by flavin prenyltransferase: ubiX (y1606).

Compounds on the reference map, across all species
Catechol; Anthranilate; Phenol; 4-Hydroxybenzoate; Benzoate; 2,3-Dihydroxybenzoate; 3,4-Dihydroxybenzoate; Benzaldehyde; Aniline; p-Benzoquinone; Benzoyl-CoA; Hydroquinone; 4-Aminobenzoate; 3-Hydroxyanthranilate; 4-Hydroxybenzaldehyde; 4-Hydroxy-3-methoxy-benzaldehyde; 4-Nitrophenol; Crotonoyl-CoA; 1,2,3-Trihydroxybenzene; (S)-3-Hydroxybutanoyl-CoA; Gallate; o-Methoxyphenol; (R)-Mandelate; (S)-Mandelate; 2-Aminophenol; alpha-Oxo-benzeneacetic acid; Phloroglucinol; 2-Maleylacetate; 4-Nitrocatechol; Anthraniloyl-CoA; 4-Hydroxyaniline; Hydroxylaminobenzene; Phenolic phosphate; Benzene-1,2,4-triol; 4-Hydroxybenzoyl-CoA; (S)-4-Hydroxymandelate; 4-Nitrophenyl phosphate; 4-Hydroxyphenylglyoxylate; 2-Pyrone-4,6-dicarboxylate; 2-Aminomuconate semialdehyde; (1E)-4-Oxobut-1-ene-1,2,4-tricarboxylate; 4-Carboxy-2-hydroxymuconate semialdehyde; 2-Amino-5-oxocyclohex-1-enecarbonyl-CoA; 3-O-Methylgallate; Benzoyl phosphate; Vanillyl alcohol; 4-Aminobenzenesulfonate; Terephthalate; Parathion; Aminoparathion; Paraoxon; Diethylthiophosphoric acid; Diethylphosphoric acid; Vanillate; 4-Carboxy-4'-sulfoazobenzene; 4-Sulfocatechol; 3-Sulfomuconate; 4-Sulfolactone; Dihydrophloroglucinol; Nitrobenzene; Nitrosobenzene; 2-Hydroxy-1,4-benzoquinone; (R)-Mandelamide; 1,4-Cyclohexanedione; Benzonitrile; Benzamide; Syringic acid; 3-Nitrophenol; 3-Hydroxyaminophenol; Aminohydroquinone; Phenylboronic acid; o-Nitrobenzoate; o-Hydroxylaminobenzoate; Cyclopropanecarboxylate; Cyclopropanecarboxyl-CoA; 3-Hydroxy-5-oxohexanoate; 3-Hydroxy-5-oxohexanoyl-CoA; Thiobenzamide; Thiobenzamide S-oxide; Thiobenzamide S,S-dioxide; 5-Carboxyvanillic acid; 4-Carboxy-2-hydroxy-6-methoxy-6-oxohexa-2,4-dienoate; 5,5'-Dehydrodivanillate; 2,2',3-Trihydroxy-3'-methoxy-5,5'-dicarboxybiphenyl; 4-[2-(5-Carboxy-2-hydroxy-3-methoxyphenyl)-2-oxoethylidene]-2-hydroxy-2-pentenedioate; 4-Aminocatechol; 4-Nitrobenzoate; 4-Hydroxylaminobenzoate

This pathway is Aminobenzoate degradation - Yersinia pestis KIM10+ (biovar Mediaevalis).
KEGG pathway ypk00627
Class: Metabolism > Xenobiotics biodegradation and metabolism

Related pathways
- Benzoate degradation; Tryptophan metabolism
